One subsystem of Path2Models BMID000000141722, a genome-scale metabolic model of Anaerococcus prevotii (strain ATCC 9321 / DSM 20548 / JCM 6508 / PC1): 3 reactions and 1 gene.
The model assigns no subsystems; reactions are grouped by the KEGG pathway of their KEGG reaction, so a group may be only a fragment of its pathway. Arrows are two-way because the pipeline did not curate directions.

1. R05237, EC 1.2.1.3
   H2O + trans-3-Chloroallyl aldehyde <-> 2 H(+) + 3-chloroacrylate  (intracellular)
   Genes: Apre_0503

2. R05238, EC 1.2.1.3
   H2O + cis-3-Chloroallyl aldehyde <-> 2 H(+) + cis-3-Chloroacrylic acid  (intracellular)
   Genes: Apre_0503

3. Chloroacetaldehyde:NAD+ oxidoreductase, EC 1.2.1.-, 1.2.1.3
   2 H(+) + NADH(2-) + chloroacetate <-> chloroacetaldehyde + H2O + NAD(+)  (intracellular)
   Genes: Apre_0503

Subsystem: Chloroalkane and chloroalkene degradation